A KEGG organism pathway
Organism: Candidatus Sumerlaea chitinivorans (Prokaryotes > Bacteria > Bacteria incertae sedis > Sumerlaea) (part 3 of 5)
Genes are placed on KEGG's reference pathway by orthology. The organism may not use every step.

Reaction sequence 42 (genes listed for only part of it)
Step 10: Pimeloyl-[acyl-carrier protein] methyl ester <=> Pimeloyl-[acyl-carrier protein]. Reaction R09725. No gene is listed for this step.

Reaction sequence 43
Step 1: L-Glutamine <=> Carbamoyl phosphate. 2 ATP + L-Glutamine + HCO3- + H2O <=> 2 ADP + Orthophosphate + L-Glutamate + Carbamoyl phosphate (R00575, EC 6.3.5.5). Catalysed by carbamoyl-phosphate synthase large subunit: BRCON_0522; carbamoyl-phosphate synthase small subunit: BRCON_1732.
Step 2: Carbamoyl phosphate <=> N-Carbamoyl-L-aspartate. Carbamoyl phosphate + L-Aspartate <=> Orthophosphate + N-Carbamoyl-L-aspartate (R01397, EC 2.1.3.2). Catalysed by aspartate carbamoyltransferase catalytic subunit: BRCON_0883.
Step 3: N-Carbamoyl-L-aspartate <=> (S)-Dihydroorotate. (S)-Dihydroorotate + H2O <=> N-Carbamoyl-L-aspartate (R01993, EC 3.5.2.3). Catalysed by dihydroorotase: BRCON_1519.
Step 4: (S)-Dihydroorotate <=> Orotate. (S)-Dihydroorotate + Fumarate <=> Orotate + Succinate (R01867, EC 1.3.98.1). Catalysed by dihydroorotate dehydrogenase (fumarate): BRCON_0449. Alternatively: (S)-Dihydroorotate + NAD+ <=> Orotate + H+ + NADH (R01869, EC 1.3.1.14). Catalysed by dihydroorotate dehydrogenase electron transfer subunit: BRCON_1889; dihydroorotate dehydrogenase (NAD+) catalytic subunit: BRCON_2018.
Step 5: Orotate + 5-Phospho-alpha-D-ribose 1-diphosphate <=> Orotidine 5'-phosphate. Orotidine 5'-phosphate + Diphosphate <=> Orotate + 5-Phospho-alpha-D-ribose 1-diphosphate (R01870, EC 2.4.2.10). Catalysed by orotate phosphoribosyltransferase: BRCON_1962.
Step 6: Orotidine 5'-phosphate <=> UMP. Orotidine 5'-phosphate <=> UMP + CO2 (R00965, EC 4.1.1.23). Catalysed by orotidine-5'-phosphate decarboxylase: BRCON_2811.

Reaction sequence 44 (genes listed for only part of it)
Step 1: L-Glutamyl-tRNA(Glu) <=> (S)-4-Amino-5-oxopentanoate. L-Glutamyl-tRNA(Glu) + NADPH + H+ <=> (S)-4-Amino-5-oxopentanoate + tRNA(Glu) + NADP+ (R04109, EC 1.2.1.70). Catalysed by glutamyl-tRNA reductase: BRCON_2206.
Step 2: (S)-4-Amino-5-oxopentanoate <=> 5-Aminolevulinate. 5-Aminolevulinate <=> (S)-4-Amino-5-oxopentanoate (R02272, EC 5.4.3.8). Catalysed by glutamate-1-semialdehyde 2,1-aminomutase: BRCON_0517.
Step 3: 5-Aminolevulinate <=> Porphobilinogen. 2 5-Aminolevulinate <=> Porphobilinogen + 2 H2O (R00036, EC 4.2.1.24). Catalysed by porphobilinogen synthase: BRCON_2435.
Step 4: Porphobilinogen <=> Hydroxymethylbilane. 4 Porphobilinogen + H2O <=> Hydroxymethylbilane + 4 Ammonia (R00084, EC 2.5.1.61). Catalysed by hydroxymethylbilane synthase: BRCON_0158.
Step 5: Hydroxymethylbilane <=> Uroporphyrinogen III. Hydroxymethylbilane <=> Uroporphyrinogen III + H2O (R03165, EC 4.2.1.75). Catalysed by uroporphyrinogen III methyltransferase / synthase: BRCON_0379.
Step 6: Uroporphyrinogen III <=> Precorrin 2. 2 S-Adenosyl-L-methionine + Uroporphyrinogen III <=> 2 S-Adenosyl-L-homocysteine + Precorrin 2 (R03194, EC 2.1.1.107). Catalysed by uroporphyrinogen III methyltransferase / synthase: BRCON_0379.
Step 7: Precorrin 2 <=> Sirohydrochlorin. Precorrin 2 + NAD+ <=> Sirohydrochlorin + NADH + H+ (R03947, EC 1.3.1.76). Catalysed by precorrin-2 dehydrogenase: BRCON_2208.
Step 8: Sirohydrochlorin <=> Siroheme. Reaction R02864. No gene is listed for this step.

Reaction sequence 45 (genes listed for only part of it)
Step 1: Phosphoenolpyruvate + D-Erythrose 4-phosphate <=> 2-Dehydro-3-deoxy-D-arabino-heptonate 7-phosphate. Phosphoenolpyruvate + D-Erythrose 4-phosphate + H2O <=> 2-Dehydro-3-deoxy-D-arabino-heptonate 7-phosphate + Orthophosphate (R01826, EC 2.5.1.54). Catalysed by 3-deoxy-7-phosphoheptulonate synthase: BRCON_0302.
Step 2: 2-Dehydro-3-deoxy-D-arabino-heptonate 7-phosphate <=> 3-Dehydroquinate. 2-Dehydro-3-deoxy-D-arabino-heptonate 7-phosphate <=> 3-Dehydroquinate + Orthophosphate (R03083, EC 4.2.3.4). Catalysed by 3-dehydroquinate synthase: BRCON_2398.
Step 3: 3-Dehydroquinate <=> 3-Dehydroshikimate. 3-Dehydroquinate <=> 3-Dehydroshikimate + H2O (R03084, EC 4.2.1.10). Catalysed by 3-dehydroquinate dehydratase II: BRCON_0372.
Step 4: 3-Dehydroshikimate <=> Shikimate. Shikimate + NADP+ <=> 3-Dehydroshikimate + NADPH + H+ (R02413, EC 1.1.1.25). Catalysed by shikimate dehydrogenase: BRCON_1849.
Step 5: Shikimate <=> Shikimate 3-phosphate. Reaction R02412. No gene is listed for this step.
Step 6: Shikimate 3-phosphate <=> 5-O-(1-Carboxyvinyl)-3-phosphoshikimate. Phosphoenolpyruvate + Shikimate 3-phosphate <=> Orthophosphate + 5-O-(1-Carboxyvinyl)-3-phosphoshikimate (R03460, EC 2.5.1.19). Catalysed by 3-phosphoshikimate 1-carboxyvinyltransferase: BRCON_1579.
Step 7: 5-O-(1-Carboxyvinyl)-3-phosphoshikimate <=> Chorismate. 5-O-(1-Carboxyvinyl)-3-phosphoshikimate <=> Chorismate + Orthophosphate (R01714, EC 4.2.3.5). Catalysed by chorismate synthase: BRCON_0468.

Reaction sequence 46
Step 1: Chorismate <=> Anthranilate. Chorismate + Ammonia <=> Anthranilate + Pyruvate + H2O (R00985, EC 4.1.3.27). Catalysed by anthranilate synthase component I: BRCON_0782. Alternatively: Chorismate + L-Glutamine <=> Anthranilate + Pyruvate + L-Glutamate (R00986, EC 4.1.3.27). Catalysed by anthranilate synthase component I: BRCON_0782.
Step 2: Anthranilate <=> N-(5-Phospho-D-ribosyl)anthranilate. N-(5-Phospho-D-ribosyl)anthranilate + Diphosphate <=> Anthranilate + 5-Phospho-alpha-D-ribose 1-diphosphate (R01073, EC 2.4.2.18). Catalysed by anthranilate phosphoribosyltransferase: BRCON_1258.
Step 3: N-(5-Phospho-D-ribosyl)anthranilate <=> 1-(2-Carboxyphenylamino)-1-deoxy-D-ribulose 5-phosphate (R03509, EC 5.3.1.24). Catalysed by phosphoribosylanthranilate isomerase: BRCON_0886.
Step 4: 1-(2-Carboxyphenylamino)-1-deoxy-D-ribulose 5-phosphate <=> Indoleglycerol phosphate. 1-(2-Carboxyphenylamino)-1-deoxy-D-ribulose 5-phosphate <=> Indoleglycerol phosphate + CO2 + H2O (R03508, EC 4.1.1.48). Catalysed by indole-3-glycerol phosphate synthase: BRCON_1259.
Step 5: Indoleglycerol phosphate <=> L-Tryptophan. L-Serine + Indoleglycerol phosphate <=> L-Tryptophan + D-Glyceraldehyde 3-phosphate + H2O (R02722, EC 4.2.1.20). Catalysed by tryptophan synthase alpha chain: BRCON_0999; tryptophan synthase beta chain: BRCON_0887; tryptophan synthase beta chain: BRCON_2650.

Reaction sequence 47 (genes listed for only part of it)
Step 1: D-Fructose 6-phosphate <=> D-Glucosamine 6-phosphate. L-Glutamine + D-Fructose 6-phosphate <=> L-Glutamate + D-Glucosamine 6-phosphate (R00768, EC 2.6.1.16). Catalysed by glutamine---fructose-6-phosphate transaminase (isomerizing): BRCON_1789.
Step 2: D-Glucosamine 6-phosphate <=> alpha-D-Glucosamine 1-phosphate. Reaction R02060. No gene is listed for this step.
Step 3: alpha-D-Glucosamine 1-phosphate <=> N-Acetyl-alpha-D-glucosamine 1-phosphate. Acetyl-CoA + alpha-D-Glucosamine 1-phosphate <=> CoA + N-Acetyl-alpha-D-glucosamine 1-phosphate (R05332, EC 2.3.1.157). Catalysed by bifunctional UDP-N-acetylglucosamine pyrophosphorylase / glucosamine-1-phosphate N-acetyltransferase: BRCON_2126.
Step 4: N-Acetyl-alpha-D-glucosamine 1-phosphate <=> UDP-N-acetyl-alpha-D-glucosamine. UTP + N-Acetyl-alpha-D-glucosamine 1-phosphate <=> Diphosphate + UDP-N-acetyl-alpha-D-glucosamine (R00416, EC 2.7.7.23). Catalysed by bifunctional UDP-N-acetylglucosamine pyrophosphorylase / glucosamine-1-phosphate N-acetyltransferase: BRCON_2126.
Step 5: UDP-N-acetyl-alpha-D-glucosamine <=> UDP-N-acetyl-3-(1-carboxyvinyl)-D-glucosamine. Phosphoenolpyruvate + UDP-N-acetyl-alpha-D-glucosamine <=> UDP-N-acetyl-3-(1-carboxyvinyl)-D-glucosamine + Orthophosphate (R00660, EC 2.5.1.7). Catalysed by UDP-N-acetylglucosamine 1-carboxyvinyltransferase: BRCON_0843.
Step 6: UDP-N-acetyl-3-(1-carboxyvinyl)-D-glucosamine <=> UDP-N-acetylmuramate. UDP-N-acetylmuramate + NAD+ <=> UDP-N-acetyl-3-(1-carboxyvinyl)-D-glucosamine + NADH + H+ (R03191, EC 1.3.1.98). Catalysed by UDP-N-acetylmuramate dehydrogenase: BRCON_1498. Alternatively: UDP-N-acetylmuramate + NADP+ <=> UDP-N-acetyl-3-(1-carboxyvinyl)-D-glucosamine + NADPH + H+ (R03192, EC 1.3.1.98). Catalysed by UDP-N-acetylmuramate dehydrogenase: BRCON_1498.

Reaction sequence 48 (genes listed for only part of it)
Step 1: GTP <=> Formamidopyrimidine nucleoside triphosphate. GTP + H2O <=> Formamidopyrimidine nucleoside triphosphate (R00428, EC 3.5.4.16). Catalysed by GTP cyclohydrolase IA: BRCON_2056.
Step 2: Formamidopyrimidine nucleoside triphosphate <=> 2,5-Diaminopyrimidine nucleoside triphosphate. Formamidopyrimidine nucleoside triphosphate + H2O <=> 2,5-Diaminopyrimidine nucleoside triphosphate + Formate (R05046, EC 3.5.4.16). Catalysed by GTP cyclohydrolase IA: BRCON_2056.
Step 3: 2,5-Diaminopyrimidine nucleoside triphosphate <=> 2,5-Diamino-6-(5'-triphosphoryl-3',4'-trihydroxy-2'-oxopentyl)-amino-4-oxopyrimidine (R05048, EC 3.5.4.16). Catalysed by GTP cyclohydrolase IA: BRCON_2056.
Step 4: 2,5-Diamino-6-(5'-triphosphoryl-3',4'-trihydroxy-2'-oxopentyl)-amino-4-oxopyrimidine <=> 7,8-Dihydroneopterin 3'-triphosphate. 7,8-Dihydroneopterin 3'-triphosphate + H2O <=> 2,5-Diamino-6-(5'-triphosphoryl-3',4'-trihydroxy-2'-oxopentyl)-amino-4-oxopyrimidine (R04639, EC 3.5.4.16). Catalysed by GTP cyclohydrolase IA: BRCON_2056.
Step 5: 7,8-Dihydroneopterin 3'-triphosphate <=> 6-Carboxy-5,6,7,8-tetrahydropterin. 7,8-Dihydroneopterin 3'-triphosphate + H2O <=> 6-Carboxy-5,6,7,8-tetrahydropterin + Acetaldehyde + Triphosphate (R09959, EC 4.1.2.50). Catalysed by 6-pyruvoyltetrahydropterin/6-carboxytetrahydropterin synthase: BRCON_0185, BRCON_2055.
Step 6: 6-Carboxy-5,6,7,8-tetrahydropterin <=> 7-Carboxy-7-carbaguanine. 6-Carboxy-5,6,7,8-tetrahydropterin <=> 7-Carboxy-7-carbaguanine + Ammonia (R10002, EC 4.3.99.3). Catalysed by 7-carboxy-7-deazaguanine synthase: BRCON_1507.
Step 7: 7-Carboxy-7-carbaguanine <=> 7-Cyano-7-carbaguanine. Reaction R09978. No gene is listed for this step.
Step 8: 7-Cyano-7-carbaguanine <=> 7-Aminomethyl-7-carbaguanine. Reaction R07605. No gene is listed for this step.

Reaction sequence 49 (genes listed for only part of it)
Step 1: Sulfur-carrier protein <=> Adenylyl-[sulfur-carrier protein]. Reaction R07459. No gene is listed for this step.
Step 2: Adenylyl-[sulfur-carrier protein] <=> Thiocarboxy-[sulfur-carrier protein]. Reaction R07461. No gene is listed for this step.
Step 3: New starting compound: L-Tyrosine <=> Iminoglycine. Reaction R10246. No gene is listed for this step.
Step 4: 1-Deoxy-D-xylulose 5-phosphate + Iminoglycine + Thiocarboxy-[sulfur-carrier protein] <=> 2-[(2R,5Z)-2-Carboxy-4-methylthiazol-5(2H)-ylidene]ethyl phosphate. 1-Deoxy-D-xylulose 5-phosphate + Iminoglycine + Thiocarboxy-[sulfur-carrier protein] <=> 2-[(2R,5Z)-2-Carboxy-4-methylthiazol-5(2H)-ylidene]ethyl phosphate + Sulfur-carrier protein + 2 H2O (R10247, EC 2.8.1.10). Catalysed by thiazole synthase: BRCON_1465.
Step 5: 2-[(2R,5Z)-2-Carboxy-4-methylthiazol-5(2H)-ylidene]ethyl phosphate <=> 2-(2-Carboxy-4-methylthiazol-5-yl)ethyl phosphate. Reaction R09977. No gene is listed for this step.
Step 6: New starting compound: Aminoimidazole ribotide <=> 4-Amino-2-methyl-5-(phosphooxymethyl)pyrimidine. Aminoimidazole ribotide + S-Adenosyl-L-methionine <=> 4-Amino-2-methyl-5-(phosphooxymethyl)pyrimidine + 5'-Deoxyadenosine + L-Methionine + Formate + CO (R03472, EC 4.1.99.17). Catalysed by phosphomethylpyrimidine synthase: BRCON_1268.
Step 7: 4-Amino-2-methyl-5-(phosphooxymethyl)pyrimidine <=> 4-Amino-5-hydroxymethyl-2-methylpyrimidine diphosphate. ATP + 4-Amino-2-methyl-5-(phosphooxymethyl)pyrimidine <=> ADP + 4-Amino-5-hydroxymethyl-2-methylpyrimidine diphosphate (R04509, EC 2.7.4.7). Catalysed by hydroxymethylpyrimidine/phosphomethylpyrimidine kinase: BRCON_0758.
Step 8: 4-Amino-5-hydroxymethyl-2-methylpyrimidine diphosphate + 2-(2-Carboxy-4-methylthiazol-5-yl)ethyl phosphate <=> Thiamin monophosphate. 4-Amino-5-hydroxymethyl-2-methylpyrimidine diphosphate + 2-(2-Carboxy-4-methylthiazol-5-yl)ethyl phosphate <=> Thiamin monophosphate + Diphosphate + CO2 (R10712, EC 2.5.1.3). Catalysed by thiamine-phosphate pyrophosphorylase: BRCON_1058, BRCON_1690.
Step 9: Thiamin monophosphate <=> Thiamin diphosphate. ATP + Thiamin monophosphate <=> ADP + Thiamin diphosphate (R00617, EC 2.7.4.16). Catalysed by thiamine-monophosphate kinase: BRCON_1057.

Reaction sequence 50 (genes listed for only part of it)
Step 1: UDP <=> dUDP. Reaction R02018 (BRCON_2121), as in step 7 of reaction sequence 39.
Step 2: dUDP <=> dUTP. Reaction R02331 (BRCON_2117), as in step 8 of reaction sequence 39.
Step 3: dUTP <=> dUMP. dUTP + H2O <=> dUMP + Diphosphate (R02100, EC 3.6.1.23). Catalysed by dUTP diphosphatase: BRCON_1243.
Step 4: dUMP <=> dTMP. Reaction R02101 or R06613. No gene is listed for this step.
Step 5: dTMP <=> dTDP. ATP + dTMP <=> ADP + dTDP (R02094, EC 2.7.4.9). Catalysed by dTMP kinase: BRCON_0338.
Step 6: dTDP <=> dTTP. ATP + dTDP <=> ADP + dTTP (R02093, EC 2.7.4.6). Catalysed by nucleoside-diphosphate kinase: BRCON_2117.

Reaction sequence 51 (genes listed for only part of it)
Step 1: Chorismate <=> 3-[(1-Carboxyvinyl)oxy]benzoate. Chorismate <=> 3-[(1-Carboxyvinyl)oxy]benzoate + H2O (R10666, EC 4.2.1.151). Catalysed by chorismate dehydratase: BRCON_2439.
Step 2: 3-[(1-Carboxyvinyl)oxy]benzoate <=> 6-Amino-6-deoxyfutalosine. S-Adenosyl-L-methionine + 3-[(1-Carboxyvinyl)oxy]benzoate + H2O <=> 6-Amino-6-deoxyfutalosine + L-Methionine + HCO3- (R10667, EC 2.5.1.120). Catalysed by aminodeoxyfutalosine synthase: BRCON_1017.
Step 3: 6-Amino-6-deoxyfutalosine <=> Futalosine. 6-Amino-6-deoxyfutalosine + H2O <=> Futalosine + Ammonia (R10695, EC 3.5.4.40). Catalysed by aminodeoxyfutalosine deaminase: BRCON_1310.
Step 4: Futalosine <=> Dehypoxanthine futalosine. Reaction R08587. No gene is listed for this step.
Step 5: Dehypoxanthine futalosine <=> Cyclic dehypoxanthine futalosine. Dehypoxanthine futalosine + S-Adenosyl-L-methionine <=> Cyclic dehypoxanthine futalosine + 5'-Deoxyadenosine + L-Methionine (R08588, EC 1.21.98.1). Catalysed by cyclic dehypoxanthinyl futalosine synthase: BRCON_1628.
Step 6: Cyclic dehypoxanthine futalosine <=> 1,4-Dihydroxy-6-naphthoate. Cyclic dehypoxanthine futalosine <=> 1,4-Dihydroxy-6-naphthoate + Glycerone (R08589, EC 4.1.99.29). Catalysed by 5,8-dihydroxy-2-naphthoate synthase: BRCON_2066.

Reaction sequence 52 (genes listed for only part of it)
Step 1: Sedoheptulose 7-phosphate <=> D-glycero-beta-D-manno-Heptose 7-phosphate (R05645, EC 5.3.1.28). Catalysed by D-sedoheptulose 7-phosphate isomerase: BRCON_2738.
Step 2: D-glycero-beta-D-manno-Heptose 7-phosphate <=> D-glycero-beta-D-manno-Heptose 1,7-bisphosphate. ATP + D-glycero-beta-D-manno-Heptose 7-phosphate <=> ADP + D-glycero-beta-D-manno-Heptose 1,7-bisphosphate (R05646, EC 2.7.1.167). Catalysed by D-beta-D-heptose 7-phosphate kinase / D-beta-D-heptose 1-phosphate adenosyltransferase: BRCON_1443.
Step 3: D-glycero-beta-D-manno-Heptose 1,7-bisphosphate <=> D-glycero-beta-D-manno-Heptose 1-phosphate. D-glycero-beta-D-manno-Heptose 1,7-bisphosphate + H2O <=> D-glycero-beta-D-manno-Heptose 1-phosphate + Orthophosphate (R05647, EC 3.1.3.82). Catalysed by D-glycero-D-manno-heptose 1,7-bisphosphate phosphatase: BRCON_0038.
Step 4: D-glycero-beta-D-manno-Heptose 1-phosphate <=> ADP-D-glycero-beta-D-manno-heptose. ATP + D-glycero-beta-D-manno-Heptose 1-phosphate <=> Diphosphate + ADP-D-glycero-beta-D-manno-heptose (R05644, EC 2.7.7.70). Catalysed by D-beta-D-heptose 7-phosphate kinase / D-beta-D-heptose 1-phosphate adenosyltransferase: BRCON_1443; D-glycero-beta-D-manno-heptose 1-phosphate adenylyltransferase: BRCON_0039, BRCON_1254.
Step 5: ADP-D-glycero-beta-D-manno-heptose <=> ADP-L-glycero-beta-D-manno-heptose. Reaction R05176. No gene is listed for this step.

Reaction sequence 53 (genes listed for only part of it)
Step 1: GTP <=> (8S)-3',8-Cyclo-7,8-dihydroguanosine 5'-triphosphate. GTP + S-Adenosyl-L-methionine + Reduced acceptor <=> (8S)-3',8-Cyclo-7,8-dihydroguanosine 5'-triphosphate + 5'-Deoxyadenosine + L-Methionine + Acceptor (R09394, EC 4.1.99.22). Catalysed by GTP 3',8-cyclase: BRCON_0543.
Step 2: (8S)-3',8-Cyclo-7,8-dihydroguanosine 5'-triphosphate <=> Precursor Z. (8S)-3',8-Cyclo-7,8-dihydroguanosine 5'-triphosphate + H2O <=> Precursor Z + Diphosphate (R11372, EC 4.6.1.17). Catalysed by cyclic pyranopterin monophosphate synthase: BRCON_0874.
Step 3: Precursor Z <=> Molybdopterin. Precursor Z + 2 Thiocarboxy-[sulfur-carrier protein] <=> Molybdopterin + 2 Sulfur-carrier protein (R09395, EC 2.8.1.12). Catalysed by molybdopterin synthase catalytic subunit: BRCON_2535.
Step 4: Molybdopterin <=> Adenylated molybdopterin. Reaction R09726. No gene is listed for this step.
Step 5: Adenylated molybdopterin <=> Molybdoenzyme molybdenum cofactor. Adenylated molybdopterin + Molybdate <=> Molybdoenzyme molybdenum cofactor + AMP + H2O (R09735, EC 2.10.1.1). Catalysed by molybdopterin molybdotransferase: BRCON_0654.

Reaction sequence 54 (genes listed for only part of it)
Step 1: AMP <=> IMP. Reaction R00181. No gene is listed for this step.
Step 2: IMP <=> Inosine. IMP + H2O <=> Inosine + Orthophosphate (R01126, EC 3.1.3.5). Catalysed by 5'/3'-nucleotidase: BRCON_0369.
Step 3: From the substrate of step 1: AMP <=> Adenosine. AMP + H2O <=> Adenosine + Orthophosphate (R00183, EC 3.1.3.5). Catalysed by 5'/3'-nucleotidase: BRCON_0369.
Step 4: Adenosine <=> Inosine. Adenosine + H2O <=> Inosine + Ammonia (R01560, EC 3.5.4.4). Catalysed by adenosine deaminase: BRCON_0724; purine-nucleoside/S-methyl-5'-thioadenosine phosphorylase / adenosine deaminase: BRCON_0829.
Step 5: Inosine <=> Hypoxanthine. Inosine + Orthophosphate <=> Hypoxanthine + alpha-D-Ribose 1-phosphate (R01863, EC 2.4.2.1). Catalysed by purine-nucleoside phosphorylase: BRCON_0027, BRCON_1756; purine-nucleoside/S-methyl-5'-thioadenosine phosphorylase / adenosine deaminase: BRCON_0829.
Step 6: Hypoxanthine <=> Xanthine. Reaction R01768 or R01769. No gene is listed for this step.
Step 7: Xanthine <=> Urate. Reaction R02103 or R02107. No gene is listed for this step.

Reaction sequence 55
Step 1: Chorismate <=> Prephenate. Reaction R01715 (BRCON_1352), as in step 1 of reaction sequence 20.
Step 2: Prephenate <=> 3-(4-Hydroxyphenyl)pyruvate. Prephenate + NAD+ <=> 3-(4-Hydroxyphenyl)pyruvate + CO2 + NADH + H+ (R01728, EC 1.3.1.12). Catalysed by cyclohexadieny/prephenate dehydrogenase: BRCON_0303.
Step 3: 3-(4-Hydroxyphenyl)pyruvate <=> L-Tyrosine. L-Tyrosine + 2-Oxoglutarate <=> 3-(4-Hydroxyphenyl)pyruvate + L-Glutamate (R00734, EC 2.6.1.57, 2.6.1.9). Catalysed by histidinol-phosphate aminotransferase: BRCON_0903; aromatic-amino-acid transaminase: BRCON_0587.

Reaction sequence 56
Step 1: Dimethylallyl diphosphate + Isopentenyl diphosphate <=> Geranyl diphosphate. Dimethylallyl diphosphate + Isopentenyl diphosphate <=> Diphosphate + Geranyl diphosphate (R01658, EC 2.5.1.1). Catalysed by geranylgeranyl diphosphate synthase, type I: BRCON_0599.
Step 2: Geranyl diphosphate + Isopentenyl diphosphate <=> trans,trans-Farnesyl diphosphate. Geranyl diphosphate + Isopentenyl diphosphate <=> Diphosphate + trans,trans-Farnesyl diphosphate (R02003, EC 2.5.1.10). Catalysed by geranylgeranyl diphosphate synthase, type I: BRCON_0599.
Step 3: trans,trans-Farnesyl diphosphate + Isopentenyl diphosphate <=> Geranylgeranyl diphosphate. trans,trans-Farnesyl diphosphate + Isopentenyl diphosphate <=> Diphosphate + Geranylgeranyl diphosphate (R02061, EC 2.5.1.29). Catalysed by geranylgeranyl diphosphate synthase, type I: BRCON_0599.

Reaction sequence 57 (genes listed for only part of it)
Step 1: D-Ribulose 5-phosphate <=> D-Arabinose 5-phosphate. D-Arabinose 5-phosphate <=> D-Ribulose 5-phosphate (R01530, EC 5.3.1.13). Catalysed by arabinose-5-phosphate isomerase: BRCON_0213.
Step 2: D-Arabinose 5-phosphate <=> 3-Deoxy-D-manno-octulosonate 8-phosphate. 3-Deoxy-D-manno-octulosonate 8-phosphate + Orthophosphate <=> Phosphoenolpyruvate + D-Arabinose 5-phosphate + H2O (R03254, EC 2.5.1.55). Catalysed by 2-dehydro-3-deoxyphosphooctonate aldolase (KDO 8-P synthase): BRCON_1494.
Step 3: 3-Deoxy-D-manno-octulosonate 8-phosphate <=> 3-Deoxy-D-manno-octulosonate. Reaction R03350. No gene is listed for this step.
Step 4: 3-Deoxy-D-manno-octulosonate <=> CMP-3-deoxy-D-manno-octulosonate. CTP + 3-Deoxy-D-manno-octulosonate <=> Diphosphate + CMP-3-deoxy-D-manno-octulosonate (R03351, EC 2.7.7.38). Catalysed by 3-deoxy-manno-octulosonate cytidylyltransferase (CMP-KDO synthetase): BRCON_2710.

Reaction sequence 58 (genes listed for only part of it)
Step 1: Tetrahydrofolate <=> 5,10-Methylenetetrahydrofolate. 5,10-Methylenetetrahydrofolate + Glycine + H2O <=> Tetrahydrofolate + L-Serine (R00945, EC 2.1.2.1). Catalysed by glycine hydroxymethyltransferase: BRCON_0792.
Step 2: 5,10-Methylenetetrahydrofolate <=> 5,10-Methenyltetrahydrofolate. 5,10-Methylenetetrahydrofolate + NADP+ <=> 5,10-Methenyltetrahydrofolate + NADPH (R01220, EC 1.5.1.5). Catalysed by methylenetetrahydrofolate dehydrogenase (NADP+) / methenyltetrahydrofolate cyclohydrolase: BRCON_0156.
Step 3: 5,10-Methenyltetrahydrofolate <=> 10-Formyltetrahydrofolate. 5,10-Methenyltetrahydrofolate + H2O <=> 10-Formyltetrahydrofolate + H+ (R01655, EC 3.5.4.9). Catalysed by methylenetetrahydrofolate dehydrogenase (NADP+) / methenyltetrahydrofolate cyclohydrolase: BRCON_0156.
Step 4: 10-Formyltetrahydrofolate <=> Tetrahydrofolate. Reaction R00943. No gene is listed for this step.

Reaction sequence 59 (genes listed for only part of it)
Step 1: Sulfate <=> Adenylyl sulfate. ATP + Sulfate <=> Diphosphate + Adenylyl sulfate (R00529, EC 2.7.7.4). Catalysed by sulfate adenylyltransferase: BRCON_2865.
Step 2: Adenylyl sulfate <=> 3'-Phosphoadenylyl sulfate. ATP + Adenylyl sulfate <=> ADP + 3'-Phosphoadenylyl sulfate (R00509, EC 2.7.1.25). Catalysed by adenylylsulfate kinase: BRCON_1694.
Step 3: 3'-Phosphoadenylyl sulfate <=> Sulfite. Thioredoxin + 3'-Phosphoadenylyl sulfate <=> Thioredoxin disulfide + Sulfite + Adenosine 3',5'-bisphosphate (R02021, EC 1.8.4.8). Catalysed by phosphoadenosine phosphosulfate reductase: BRCON_1157.
Step 4: Sulfite <=> Hydrogen sulfide. Reaction R00858 or R00859. No gene is listed for this step.

Reaction sequence 60 (genes listed for only part of it)
Step 1: Pyruvate <=> (R)-2-Methylmalate. Reaction R07399. No gene is listed for this step.
Step 2: (R)-2-Methylmalate <=> 2-Methylmaleate. (R)-2-Methylmalate <=> 2-Methylmaleate + H2O (R03896, EC 4.2.1.35). Catalysed by 3-isopropylmalate/(R)-2-methylmalate dehydratase large subunit: BRCON_1796, BRCON_2079; 3-isopropylmalate/(R)-2-methylmalate dehydratase small subunit: BRCON_1795, BRCON_2078.
Step 3: 2-Methylmaleate <=> D-erythro-3-Methylmalate. 2-Methylmaleate + H2O <=> D-erythro-3-Methylmalate (R03898, EC 4.2.1.35). Catalysed by 3-isopropylmalate/(R)-2-methylmalate dehydratase large subunit: BRCON_1796, BRCON_2079; 3-isopropylmalate/(R)-2-methylmalate dehydratase small subunit: BRCON_1795, BRCON_2078.
Step 4: D-erythro-3-Methylmalate <=> 2-Oxobutanoate. 2-Oxobutanoate + CO2 + NADH + H+ <=> D-erythro-3-Methylmalate + NAD+ (R00994, EC 1.1.1.85). Catalysed by 3-isopropylmalate dehydrogenase: BRCON_0744.

Reaction sequence 61 (genes listed for only part of it)
Step 1: Acetyl-CoA <=> Malonyl-CoA. ATP + Acetyl-CoA + HCO3- <=> ADP + Orthophosphate + Malonyl-CoA (R00742, EC 6.4.1.2). Catalysed by acetyl-CoA carboxylase, biotin carboxylase subunit: BRCON_0712; acetyl-CoA carboxylase carboxyl transferase subunit alpha: BRCON_1497; acetyl-CoA carboxylase carboxyl transferase subunit beta: BRCON_1242; acetyl-CoA carboxylase biotin carboxyl carrier protein: BRCON_0711.
Step 2: Malonyl-CoA <=> Malonyl-[acyl-carrier protein]. Malonyl-CoA + Acyl-carrier protein <=> CoA + Malonyl-[acyl-carrier protein] (R01626, EC 2.3.1.39). Catalysed by [acyl-carrier-protein] S-malonyltransferase: BRCON_2441.
Step 3: From the substrate of step 1: Acetyl-CoA <=> Acetyl-[acyl-carrier protein]. Reaction R01624. No gene is listed for this step.
Step 4: Acetyl-[acyl-carrier protein] + Malonyl-[acyl-carrier protein] <=> Acetoacetyl-[acp]. Reaction R04355 (BRCON_0317, BRCON_0981), as in step 1 of reaction sequence 1.

Reaction sequence 62 (genes listed for only part of it)
Step 1: Pimeloyl-[acyl-carrier protein] <=> 8-Amino-7-oxononanoate. Reaction R10124. No gene is listed for this step.
Step 2: New starting compound: Pimeloyl-CoA <=> 8-Amino-7-oxononanoate. Reaction R03210. No gene is listed for this step.
Step 3: 8-Amino-7-oxononanoate <=> 8-Amino-7-(carboxyamino)nonanoate. 8-Amino-7-oxononanoate + Protein lysine + CO2 <=> 8-Amino-7-(carboxyamino)nonanoate + [Protein]-(S)-2-amino-6-oxohexanoate (R12935, EC 2.6.1.121). Catalysed by 8-amino-7-oxononanoate carboxylating dehydrogenase: BRCON_0578.
Step 4: 8-Amino-7-(carboxyamino)nonanoate <=> Dethiobiotin. 8-Amino-7-(carboxyamino)nonanoate + ATP <=> Dethiobiotin + ADP + Orthophosphate (R12934, EC 6.3.3.3). Catalysed by dethiobiotin synthetase: BRCON_0434.
Step 5: Dethiobiotin <=> Biotin. Dethiobiotin + Sulfur donor + 2 S-Adenosyl-L-methionine + 2 e- + 2 H+ <=> Biotin + 2 L-Methionine + 2 5'-Deoxyadenosine (R01078, EC 2.8.1.6). Catalysed by biotin synthase: BRCON_0094.

Reaction sequence 63 (genes listed for only part of it)
Step 1: 5-(2-Hydroxyethyl)-4-methylthiazole <=> 4-Methyl-5-(2-phosphooxyethyl)thiazole. Reaction R04448. No gene is listed for this step.
Step 2: New starting compound: 4-Amino-5-hydroxymethyl-2-methylpyrimidine <=> 4-Amino-2-methyl-5-(phosphooxymethyl)pyrimidine. ATP + 4-Amino-5-hydroxymethyl-2-methylpyrimidine <=> ADP + 4-Amino-2-methyl-5-(phosphooxymethyl)pyrimidine (R03471, EC 2.7.1.49). Catalysed by hydroxymethylpyrimidine/phosphomethylpyrimidine kinase: BRCON_0758.
Step 3: 4-Amino-2-methyl-5-(phosphooxymethyl)pyrimidine <=> 4-Amino-5-hydroxymethyl-2-methylpyrimidine diphosphate. Reaction R04509 (BRCON_0758), as in step 7 of reaction sequence 49.
Step 4: 4-Amino-5-hydroxymethyl-2-methylpyrimidine diphosphate + 4-Methyl-5-(2-phosphooxyethyl)thiazole <=> Thiamin monophosphate. 4-Amino-5-hydroxymethyl-2-methylpyrimidine diphosphate + 4-Methyl-5-(2-phosphooxyethyl)thiazole <=> Diphosphate + Thiamin monophosphate (R03223, EC 2.5.1.3). Catalysed by thiamine-phosphate pyrophosphorylase: BRCON_1058, BRCON_1690.

Reaction sequence 64 (genes listed for only part of it)
Step 1: UDP-N-acetyl-alpha-D-glucosamine <=> UDP-N-acetyl-2-amino-2-deoxy-D-glucuronate. UDP-N-acetyl-alpha-D-glucosamine + 2 NAD+ + H2O <=> UDP-N-acetyl-2-amino-2-deoxy-D-glucuronate + 2 NADH + 2 H+ (R00421, EC 1.1.1.136). Catalysed by UDP-N-acetyl-D-glucosamine dehydrogenase: BRCON_0784.
Step 2: UDP-N-acetyl-2-amino-2-deoxy-D-glucuronate <=> UDP-N-acetyl-D-galactosaminuronic acid (R08706, EC 5.1.3.45). Catalysed by UDP-N-acetylglucosamine/UDP-N-acetyl-alpha-D-glucosaminouronate 4-epimerase: BRCON_0491.
Step 3: From the substrate of step 1: UDP-N-acetyl-alpha-D-glucosamine <=> UDP-N-acetyl-D-galactosamine (R00418, EC 5.1.3.7). Catalysed by UDP-N-acetylglucosamine/UDP-N-acetyl-alpha-D-glucosaminouronate 4-epimerase: BRCON_0491.
Step 4: UDP-N-acetyl-D-galactosamine <=> UDP-N-acetyl-D-galactosaminuronic acid. Reaction R06894. No gene is listed for this step.

Reaction sequence 65 (genes listed for only part of it)
Step 1: D-Fructose 6-phosphate <=> D-Mannose 6-phosphate. Reaction R00772. No gene is listed for this step.
Step 2: D-Mannose 6-phosphate <=> D-Mannose 1-phosphate (R01818, EC 5.4.2.8). Catalysed by phosphomannomutase: BRCON_2665.
Step 3: D-Mannose 1-phosphate <=> GDP-mannose. GTP + D-Mannose 1-phosphate <=> Diphosphate + GDP-mannose (R00885, EC 2.7.7.13). Catalysed by mannose-1-phosphate guanylyltransferase: BRCON_2013.
Step 4: GDP-mannose <=> GDP-4-dehydro-6-deoxy-D-mannose. GDP-mannose <=> GDP-4-dehydro-6-deoxy-D-mannose + H2O (R00888, EC 4.2.1.47). Catalysed by GDPmannose 4,6-dehydratase: BRCON_1599.
Step 5: GDP-4-dehydro-6-deoxy-D-mannose <=> GDP-4-amino-4,6-dideoxy-alpha-D-mannose. Reaction R10460. No gene is listed for this step.

Reaction sequence 66 (genes listed for only part of it)
Step 1: L-Methionine <=> S-Adenosyl-L-methionine. Orthophosphate + Diphosphate + S-Adenosyl-L-methionine <=> ATP + L-Methionine + H2O (R00177, EC 2.5.1.6). Catalysed by S-adenosylmethionine synthetase: BRCON_2058.
Step 2: S-Adenosyl-L-methionine <=> S-Adenosyl-L-homocysteine. Reaction R04858. No gene is listed for this step.
Step 3: S-Adenosyl-L-homocysteine <=> L-Homocysteine. S-Adenosyl-L-homocysteine + H2O <=> Adenosine + L-Homocysteine (R00192, EC 3.13.2.1). Catalysed by adenosylhomocysteinase: BRCON_1810.
Step 4: L-Serine + L-Homocysteine <=> L-Cystathionine. Reaction R01290. No gene is listed for this step.

Reaction sequence 67 (genes listed for only part of it)
Step 1: L-Arginine <=> Agmatine. L-Arginine <=> Agmatine + CO2 (R00566, EC 4.1.1.19). Catalysed by arginine decarboxylase: BRCON_1869.
Step 2: Agmatine <=> Putrescine. Reaction R01157. No gene is listed for this step.
Step 3: New starting compound: S-Adenosyl-L-methionine <=> S-Adenosylmethioninamine. Reaction R00178. No gene is listed for this step.
Step 4: S-Adenosylmethioninamine + Putrescine <=> Spermidine. S-Adenosylmethioninamine + Putrescine <=> 5'-Methylthioadenosine + Spermidine (R01920, EC 2.5.1.16). Catalysed by spermidine synthase: BRCON_0904.

Reaction sequence 68 (genes listed for only part of it)
Step 1: Phosphoenolpyruvate <=> Oxaloacetate. Orthophosphate + Oxaloacetate <=> H2O + Phosphoenolpyruvate + CO2 (R00345, EC 4.1.1.31). Catalysed by phosphoenolpyruvate carboxylase: BRCON_2233.
Step 2: Oxaloacetate <=> L-Aspartate. Reaction R00355. No gene is listed for this step.
Step 3: L-Aspartate <=> Oxaloacetate. Reaction R00355. No gene is listed for this step.
Step 4: Oxaloacetate <=> Phosphoenolpyruvate. ATP + Oxaloacetate <=> ADP + Phosphoenolpyruvate + CO2 (R00341, EC 4.1.1.49). Catalysed by phosphoenolpyruvate carboxykinase (ATP): BRCON_0256.

Reaction sequence 69
Step 1: Starch <=> D-Glucose 1-phosphate. Starch + Orthophosphate <=> Amylose + D-Glucose 1-phosphate (R02111, EC 2.4.1.1). Catalysed by glycogen phosphorylase: BRCON_1518; 4-alpha-glucanotransferase: BRCON_0250.
Step 2: D-Glucose 1-phosphate <=> D-Glucose 6-phosphate (R08639, EC 5.4.2.2). Catalysed by phosphoglucomutase: BRCON_0068.

Reaction sequence 70 (genes listed for only part of it)
Step 1: GMP <=> Guanosine. GMP + H2O <=> Guanosine + Orthophosphate (R01227, EC 3.1.3.5). Catalysed by 5'/3'-nucleotidase: BRCON_0369.
Step 2: Guanosine <=> Guanine. Guanosine + Orthophosphate <=> Guanine + alpha-D-Ribose 1-phosphate (R02147, EC 2.4.2.1). Catalysed by purine-nucleoside phosphorylase: BRCON_0027, BRCON_1756; purine-nucleoside/S-methyl-5'-thioadenosine phosphorylase / adenosine deaminase: BRCON_0829.
Step 3: Guanine <=> Xanthine. Reaction R01676. No gene is listed for this step.
Step 4: Xanthine <=> Urate. Reaction R02103 or R02107. No gene is listed for this step.

Reaction sequence 71 (genes listed for only part of it)
Step 1: Sedoheptulose 7-phosphate <=> D-glycero-alpha-D-manno-Heptose 7-phosphate (R09769, EC 5.3.1.28). Catalysed by D-sedoheptulose 7-phosphate isomerase: BRCON_2738.
Step 2: D-glycero-alpha-D-manno-Heptose 7-phosphate <=> D-glycero-alpha-D-manno-Heptose 1,7-bisphosphate. Reaction R09770. No gene is listed for this step.
Step 3: D-glycero-alpha-D-manno-Heptose 1,7-bisphosphate <=> D-glycero-alpha-D-manno-Heptose 1-phosphate. D-glycero-alpha-D-manno-Heptose 1,7-bisphosphate + H2O <=> D-glycero-alpha-D-manno-Heptose 1-phosphate + Orthophosphate (R09771, EC 3.1.3.83). Catalysed by D-glycero-D-manno-heptose 1,7-bisphosphate phosphatase: BRCON_0038.
Step 4: D-glycero-alpha-D-manno-Heptose 1-phosphate <=> GDP-D-glycero-alpha-D-manno-heptose. Reaction R09772. No gene is listed for this step.

Further reactions
* 3-Oxohexanoyl-CoA <=> Butanoyl-CoA + Acetyl-CoA. Acetyl-CoA + Butanoyl-CoA <=> CoA + 3-Oxohexanoyl-CoA (R01177, EC 2.3.1.9). Catalysed by acetyl-CoA C-acetyltransferase: BRCON_2380.
* Acetoacetyl-CoA <=> Acetyl-CoA. 2 Acetyl-CoA <=> CoA + Acetoacetyl-CoA (R00238, EC 2.3.1.9). Catalysed by acetyl-CoA C-acetyltransferase: BRCON_2380.
* 2-Oxoglutarate <=> L-Glutamate. L-Glutamate + NADP+ + H2O <=> 2-Oxoglutarate + Ammonia + NADPH + H+ (R00248, EC 1.4.1.13, 1.4.1.3, 1.4.1.4). Catalysed by glutamate dehydrogenase (NAD(P)+): BRCON_2002; glutamate dehydrogenase (NADP+): BRCON_0979; glutamate synthase (NADPH) small chain: BRCON_0997, BRCON_1782.
* 6-(Hydroxymethyl)-7,8-dihydropterin <=> 6-Hydroxymethyl-7,8-dihydropterin diphosphate. ATP + 6-(Hydroxymethyl)-7,8-dihydropterin <=> AMP + 6-Hydroxymethyl-7,8-dihydropterin diphosphate (R03503, EC 2.7.6.3). Catalysed by 2-amino-4-hydroxy-6-hydroxymethyldihydropteridine diphosphokinase: BRCON_1267.
* 6-(Hydroxymethyl)-7,8-dihydropterin <=> Dihydropteroate. 6-(Hydroxymethyl)-7,8-dihydropterin + 4-Aminobenzoate <=> Dihydropteroate + H2O (R03066, EC 2.5.1.15). Catalysed by dihydropteroate synthase: BRCON_2218.
* 6-Hydroxymethyl-7,8-dihydropterin diphosphate <=> Dihydropteroate. 6-Hydroxymethyl-7,8-dihydropterin diphosphate + 4-Aminobenzoate <=> Diphosphate + Dihydropteroate (R03067, EC 2.5.1.15). Catalysed by dihydropteroate synthase: BRCON_2218.

The pathway described above: Metabolic pathways - Candidatus Sumerlaea chitinivorans
KEGG pathway schv01100
